A KEGG organism pathway
Organism: Helicobacter pylori Aklavik86 (Prokaryotes > Bacteria > Campylobacterota > Helicobacter)
The steps and any description are KEGG's general ones. This genome's genes are matched to them by orthology.

Reaction sequence 1:
1) Phosphoenolpyruvate + D-Erythrose 4-phosphate => 2-Dehydro-3-deoxy-D-arabino-heptonate 7-phosphate. Phosphoenolpyruvate + D-Erythrose 4-phosphate + H2O <=> 2-Dehydro-3-deoxy-D-arabino-heptonate 7-phosphate + Orthophosphate (R01826, EC 2.5.1.54). Catalysed by 3-deoxy-7-phosphoheptulonate synthase: HPAKL86_06335.
2) 2-Dehydro-3-deoxy-D-arabino-heptonate 7-phosphate => 3-Dehydroquinate. 2-Dehydro-3-deoxy-D-arabino-heptonate 7-phosphate <=> 3-Dehydroquinate + Orthophosphate (R03083, EC 4.2.3.4). Catalysed by 3-dehydroquinate synthase: aroB (HPAKL86_02645).
3) 3-Dehydroquinate => 3-Dehydroshikimate. 3-Dehydroquinate <=> 3-Dehydroshikimate + H2O (R03084, EC 4.2.1.10). Catalysed by 3-dehydroquinate dehydratase II: HPAKL86_03120.
4) 3-Dehydroshikimate => Shikimate. Shikimate + NADP+ <=> 3-Dehydroshikimate + NADPH + H+ (R02413, EC 1.1.1.25). Catalysed by shikimate dehydrogenase: aroE (HPAKL86_06640).
5) Shikimate => Shikimate 3-phosphate. ATP + Shikimate <=> ADP + Shikimate 3-phosphate (R02412, EC 2.7.1.71). Catalysed by shikimate kinase: aroK (HPAKL86_06215).
6) Shikimate 3-phosphate => 5-O-(1-Carboxyvinyl)-3-phosphoshikimate. Phosphoenolpyruvate + Shikimate 3-phosphate <=> Orthophosphate + 5-O-(1-Carboxyvinyl)-3-phosphoshikimate (R03460, EC 2.5.1.19). Catalysed by 3-phosphoshikimate 1-carboxyvinyltransferase: HPAKL86_05615.
7) 5-O-(1-Carboxyvinyl)-3-phosphoshikimate => Chorismate. 5-O-(1-Carboxyvinyl)-3-phosphoshikimate <=> Chorismate + Orthophosphate (R01714, EC 4.2.3.5). Catalysed by chorismate synthase: HPAKL86_04280.

Reaction sequence 2:
1) Chorismate => Anthranilate. Chorismate + Ammonia <=> Anthranilate + Pyruvate + H2O (R00985, EC 4.1.3.27). Catalysed by anthranilate synthase component I: HPAKL86_00315; anthranilate synthase component II: HPAKL86_00310. Alternatively: Chorismate + L-Glutamine <=> Anthranilate + Pyruvate + L-Glutamate (R00986, EC 4.1.3.27). Catalysed by anthranilate synthase component I: HPAKL86_00315; anthranilate synthase component II: HPAKL86_00310.
2) Anthranilate => N-(5-Phospho-D-ribosyl)anthranilate. N-(5-Phospho-D-ribosyl)anthranilate + Diphosphate <=> Anthranilate + 5-Phospho-alpha-D-ribose 1-diphosphate (R01073, EC 2.4.2.18). Catalysed by anthranilate phosphoribosyltransferase: trpD (HPAKL86_00305).
3) N-(5-Phospho-D-ribosyl)anthranilate <=> 1-(2-Carboxyphenylamino)-1-deoxy-D-ribulose 5-phosphate (R03509, EC 5.3.1.24). Catalysed by indole-3-glycerol phosphate synthase / phosphoribosylanthranilate isomerase: HPAKL86_00300.
4) 1-(2-Carboxyphenylamino)-1-deoxy-D-ribulose 5-phosphate => Indoleglycerol phosphate. 1-(2-Carboxyphenylamino)-1-deoxy-D-ribulose 5-phosphate <=> Indoleglycerol phosphate + CO2 + H2O (R03508, EC 4.1.1.48). Catalysed by indole-3-glycerol phosphate synthase: HPAKL86_02610; indole-3-glycerol phosphate synthase / phosphoribosylanthranilate isomerase: HPAKL86_00300.
5) Indoleglycerol phosphate => L-Tryptophan. L-Serine + Indoleglycerol phosphate <=> L-Tryptophan + D-Glyceraldehyde 3-phosphate + H2O (R02722, EC 4.2.1.20). Catalysed by tryptophan synthase alpha chain: trpA (HPAKL86_00290); tryptophan synthase beta chain: HPAKL86_00295.

Reaction sequence 3:
1) L-Aspartate => 4-Phospho-L-aspartate. ATP + L-Aspartate <=> ADP + 4-Phospho-L-aspartate (R00480, EC 2.7.2.4). Catalysed by aspartate kinase: HPAKL86_01200.
2) 4-Phospho-L-aspartate => L-Aspartate 4-semialdehyde. L-Aspartate 4-semialdehyde + Orthophosphate + NADP+ <=> 4-Phospho-L-aspartate + NADPH + H+ (R02291, EC 1.2.1.11). Catalysed by aspartate-semialdehyde dehydrogenase: HPAKL86_01395.
3) L-Aspartate 4-semialdehyde => L-Homoserine. L-Homoserine + NAD+ <=> L-Aspartate 4-semialdehyde + NADH + H+ (R01773, EC 1.1.1.3). Catalysed by homoserine dehydrogenase: HPAKL86_04475. Alternatively: L-Homoserine + NADP+ <=> L-Aspartate 4-semialdehyde + NADPH + H+ (R01775, EC 1.1.1.3). Catalysed by homoserine dehydrogenase: HPAKL86_04475.
4) L-Homoserine => O-Phospho-L-homoserine. ATP + L-Homoserine <=> ADP + O-Phospho-L-homoserine (R01771, EC 2.7.1.39). Catalysed by homoserine kinase: HPAKL86_03060.
5) O-Phospho-L-homoserine => L-Threonine. O-Phospho-L-homoserine + H2O <=> L-Threonine + Orthophosphate (R01466, EC 4.2.3.1). Catalysed by threonine synthase: HPAKL86_01740.

Reaction sequence 4 (genes listed for only part of it):
1) D-Fructose 6-phosphate + D-Glyceraldehyde 3-phosphate <=> D-Erythrose 4-phosphate + D-Xylulose 5-phosphate (R01067, EC 2.2.1.1). Catalysed by transketolase: HPAKL86_04035.
2) D-Erythrose 4-phosphate + D-Fructose 6-phosphate <=> Sedoheptulose 7-phosphate + D-Glyceraldehyde 3-phosphate. Sedoheptulose 7-phosphate + D-Glyceraldehyde 3-phosphate <=> D-Erythrose 4-phosphate + D-Fructose 6-phosphate (R08575, EC 2.2.1.2). Catalysed by transaldolase: HPAKL86_00460.
3) Sedoheptulose 7-phosphate + D-Glyceraldehyde 3-phosphate <=> D-Ribose 5-phosphate + D-Xylulose 5-phosphate (R01641, EC 2.2.1.1). Catalysed by transketolase: HPAKL86_04035.
4) D-Xylulose 5-phosphate <=> D-Ribulose 5-phosphate. D-Ribulose 5-phosphate <=> D-Xylulose 5-phosphate (R01529, EC 5.1.3.1). Catalysed by ribulose-phosphate 3-epimerase: HPAKL86_00340.
5) D-Ribulose 5-phosphate <=> D-Ribose 5-phosphate. Reaction R01056. No gene is listed for this step.

Reaction sequence 5:
1) Oxaloacetate + Acetyl-CoA => Citrate. Citrate + CoA <=> Acetyl-CoA + H2O + Oxaloacetate (R00351, EC 2.3.3.1). Catalysed by citrate synthase: gltA (HPAKL86_00125).
2) Citrate => Isocitrate. Citrate <=> cis-Aconitate + H2O (R01325, EC 4.2.1.3). Catalysed by aconitate hydratase 2 / 2-methylisocitrate dehydratase: HPAKL86_05075. Then: Isocitrate <=> cis-Aconitate + H2O (R01900, EC 4.2.1.3). Catalysed by aconitate hydratase 2 / 2-methylisocitrate dehydratase: HPAKL86_05075. Alternatively: Citrate <=> Isocitrate (R01324, EC 4.2.1.3). Catalysed by aconitate hydratase 2 / 2-methylisocitrate dehydratase: HPAKL86_05075.
3) Isocitrate => 2-Oxoglutarate. Isocitrate + NADP+ <=> Oxalosuccinate + NADPH + H+ (R01899, EC 1.1.1.42). Catalysed by isocitrate dehydrogenase: HPAKL86_00120. Then: Oxalosuccinate <=> 2-Oxoglutarate + CO2 (R00268, EC 1.1.1.42). Catalysed by isocitrate dehydrogenase: HPAKL86_00120. Alternatively: Isocitrate + NADP+ <=> 2-Oxoglutarate + CO2 + NADPH + H+ (R00267, EC 1.1.1.42). Catalysed by isocitrate dehydrogenase: HPAKL86_00120.

Reaction sequence 6 (genes listed for only part of it):
1) L-Aspartate => 4-Phospho-L-aspartate. Reaction R00480 (HPAKL86_01200), as in step 1 of reaction sequence 3.
2) 4-Phospho-L-aspartate => L-Aspartate 4-semialdehyde. Reaction R02291 (HPAKL86_01395), as in step 2 of reaction sequence 3.
3) L-Aspartate 4-semialdehyde => (2S,4S)-4-Hydroxy-2,3,4,5-tetrahydrodipicolinate. L-Aspartate 4-semialdehyde + Pyruvate <=> (2S,4S)-4-Hydroxy-2,3,4,5-tetrahydrodipicolinate + H2O (R10147, EC 4.3.3.7). Catalysed by 4-hydroxy-tetrahydrodipicolinate synthase: HPAKL86_03245.
4) (2S,4S)-4-Hydroxy-2,3,4,5-tetrahydrodipicolinate => 2,3,4,5-Tetrahydrodipicolinate. 2,3,4,5-Tetrahydrodipicolinate + NAD+ + H2O <=> (2S,4S)-4-Hydroxy-2,3,4,5-tetrahydrodipicolinate + NADH + H+ (R04198, EC 1.17.1.8). Catalysed by 4-hydroxy-tetrahydrodipicolinate reductase: HPAKL86_03875. Alternatively: 2,3,4,5-Tetrahydrodipicolinate + NADP+ + H2O <=> (2S,4S)-4-Hydroxy-2,3,4,5-tetrahydrodipicolinate + NADPH + H+ (R04199, EC 1.17.1.8). Catalysed by 4-hydroxy-tetrahydrodipicolinate reductase: HPAKL86_03875.
5) 2,3,4,5-Tetrahydrodipicolinate => N-Succinyl-2-L-amino-6-oxoheptanedioate. Succinyl-CoA + 2,3,4,5-Tetrahydrodipicolinate + H2O <=> CoA + N-Succinyl-2-L-amino-6-oxoheptanedioate (R04365, EC 2.3.1.117). Catalysed by 2,3,4,5-tetrahydropyridine-2,6-dicarboxylate N-succinyltransferase: HPAKL86_04510.
6) N-Succinyl-2-L-amino-6-oxoheptanedioate => N-Succinyl-LL-2,6-diaminoheptanedioate. Reaction R04475. No gene is listed for this step.
7) N-Succinyl-LL-2,6-diaminoheptanedioate => LL-2,6-Diaminoheptanedioate. N-Succinyl-LL-2,6-diaminoheptanedioate + H2O <=> Succinate + LL-2,6-Diaminoheptanedioate (R02734, EC 3.5.1.18). Catalysed by succinyl-diaminopimelate desuccinylase: HPAKL86_01650.
8) LL-2,6-Diaminoheptanedioate <=> meso-2,6-Diaminoheptanedioate (R02735, EC 5.1.1.7). Catalysed by diaminopimelate epimerase: dapF (HPAKL86_04005).
9) meso-2,6-Diaminoheptanedioate => L-Lysine. meso-2,6-Diaminoheptanedioate <=> L-Lysine + CO2 (R00451, EC 4.1.1.20). Catalysed by diaminopimelate decarboxylase: HPAKL86_02680.

Reaction sequence 7 (genes listed for only part of it):
1) Pyruvate => (S)-2-Acetolactate. Reaction R00226. No gene is listed for this step.
2) (S)-2-Acetolactate <=> 3-Hydroxy-3-methyl-2-oxobutanoic acid (R05071, EC 1.1.1.86). Catalysed by ketol-acid reductoisomerase: HPAKL86_03515.
3) 3-Hydroxy-3-methyl-2-oxobutanoic acid => (R)-2,3-Dihydroxy-3-methylbutanoate. (R)-2,3-Dihydroxy-3-methylbutanoate + NADP+ <=> 3-Hydroxy-3-methyl-2-oxobutanoic acid + NADPH + H+ (R04440, EC 1.1.1.86). Catalysed by ketol-acid reductoisomerase: HPAKL86_03515.
Alternative to steps 2-3: (S)-2-Acetolactate => (R)-2,3-Dihydroxy-3-methylbutanoate. (R)-2,3-Dihydroxy-3-methylbutanoate + NADP+ <=> (S)-2-Acetolactate + NADPH + H+ (R04439, EC 1.1.1.86). Catalysed by ketol-acid reductoisomerase: HPAKL86_03515.
4) (R)-2,3-Dihydroxy-3-methylbutanoate => 3-Methyl-2-oxobutanoic acid. Reaction R04441. No gene is listed for this step.
5) 3-Methyl-2-oxobutanoic acid <=> L-Valine. L-Valine + 2-Oxoglutarate <=> 3-Methyl-2-oxobutanoic acid + L-Glutamate (R01214, EC 2.6.1.42). Catalysed by branched-chain amino acid aminotransferase: HPAKL86_06995.
6) New starting compound: 2-Oxobutanoate => (S)-2-Aceto-2-hydroxybutanoate. Reaction R08648. No gene is listed for this step.
7) (S)-2-Aceto-2-hydroxybutanoate <=> (R)-3-Hydroxy-3-methyl-2-oxopentanoate (R05069, EC 1.1.1.86). Catalysed by ketol-acid reductoisomerase: HPAKL86_03515.
8) (R)-3-Hydroxy-3-methyl-2-oxopentanoate => (R)-2,3-Dihydroxy-3-methylpentanoate. (R)-2,3-Dihydroxy-3-methylpentanoate + NADP+ <=> (R)-3-Hydroxy-3-methyl-2-oxopentanoate + NADPH + H+ (R05068, EC 1.1.1.86). Catalysed by ketol-acid reductoisomerase: HPAKL86_03515.
9) (R)-2,3-Dihydroxy-3-methylpentanoate => (S)-3-Methyl-2-oxopentanoic acid. Reaction R05070. No gene is listed for this step.
10) (S)-3-Methyl-2-oxopentanoic acid <=> L-Isoleucine. L-Isoleucine + 2-Oxoglutarate <=> (S)-3-Methyl-2-oxopentanoic acid + L-Glutamate (R02199, EC 2.6.1.42). Catalysed by branched-chain amino acid aminotransferase: HPAKL86_06995.

Reaction sequence 8 (genes listed for only part of it):
1) Glycerone phosphate <=> D-Glyceraldehyde 3-phosphate. D-Glyceraldehyde 3-phosphate <=> Glycerone phosphate (R01015, EC 5.3.1.1). Catalysed by triosephosphate isomerase (TIM): tpiA (HPAKL86_06020).
2) D-Glyceraldehyde 3-phosphate <=> 3-Phospho-D-glyceroyl phosphate. D-Glyceraldehyde 3-phosphate + Orthophosphate + NAD+ <=> 3-Phospho-D-glyceroyl phosphate + NADH + H+ (R01061, EC 1.2.1.12). Catalysed by glyceraldehyde 3-phosphate dehydrogenase (phosphorylating): HPAKL86_04630, HPAKL86_07050.
3) 3-Phospho-D-glyceroyl phosphate <=> 3-Phospho-D-glycerate. ATP + 3-Phospho-D-glycerate <=> ADP + 3-Phospho-D-glyceroyl phosphate (R01512, EC 2.7.2.3). Catalysed by phosphoglycerate kinase: pgk (HPAKL86_07045).
4) 3-Phospho-D-glycerate <=> 2-Phospho-D-glycerate. 2-Phospho-D-glycerate <=> 3-Phospho-D-glycerate (R01518, EC 5.4.2.12). Catalysed by 2,3-bisphosphoglycerate-independent phosphoglycerate mutase: HPAKL86_04790.
5) 2-Phospho-D-glycerate <=> Phosphoenolpyruvate. 2-Phospho-D-glycerate <=> Phosphoenolpyruvate + H2O (R00658, EC 4.2.1.11). Catalysed by enolase 1/2/3: eno (HPAKL86_06230).
6) Phosphoenolpyruvate => Pyruvate. Reaction R00200. No gene is listed for this step.

Reaction sequence 9:
1) Chorismate <=> Prephenate (R01715, EC 5.4.99.5). Catalysed by chorismate mutase: HPAKL86_02685.
2) Prephenate => 3-(4-Hydroxyphenyl)pyruvate. Prephenate + NAD+ <=> 3-(4-Hydroxyphenyl)pyruvate + CO2 + NADH + H+ (R01728, EC 1.3.1.12). Catalysed by prephenate dehydrogenase: HPAKL86_00635.
3) 3-(4-Hydroxyphenyl)pyruvate => L-Tyrosine. L-Tyrosine + 2-Oxoglutarate <=> 3-(4-Hydroxyphenyl)pyruvate + L-Glutamate (R00734, EC 2.6.1.1). Catalysed by aspartate aminotransferase: HPAKL86_04320.

Reaction sequence 10 (genes listed for only part of it):
1) 3-Phospho-D-glycerate <=> 3-Phosphonooxypyruvate. 3-Phospho-D-glycerate + NAD+ <=> 3-Phosphonooxypyruvate + NADH + H+ (R01513, EC 1.1.1.95). Catalysed by D-3-phosphoglycerate dehydrogenase / 2-oxoglutarate reductase: HPAKL86_05635.
2) 3-Phosphonooxypyruvate <=> O-Phospho-L-serine. Reaction R04173. No gene is listed for this step.
3) O-Phospho-L-serine => L-Serine. O-Phospho-L-serine + H2O <=> L-Serine + Orthophosphate (R00582, EC 3.1.3.3). Catalysed by phosphoserine phosphatase: HPAKL86_04805.

Further reactions:
L-Cystathionine => L-Homocysteine. L-Cystathionine + H2O <=> L-Homocysteine + Ammonia + Pyruvate (R01286, EC 4.4.1.13). Catalysed by cysteine-S-conjugate beta-lyase: HPAKL86_01805.
L-Methionine => S-Adenosyl-L-methionine. Orthophosphate + Diphosphate + S-Adenosyl-L-methionine <=> ATP + L-Methionine + H2O (R00177, EC 2.5.1.6). Catalysed by S-adenosylmethionine synthetase: HPAKL86_05990.
S-Ribosyl-L-homocysteine => L-Homocysteine. S-Ribosyl-L-homocysteine <=> (S)-4,5-Dihydroxypentane-2,3-dione + L-Homocysteine (R01291, EC 4.4.1.21). Catalysed by S-ribosylhomocysteine lyase: HPAKL86_01810.
L-Arginine => L-Ornithine + Urea. L-Arginine + H2O <=> L-Ornithine + Urea (R00551, EC 3.5.3.1). Catalysed by arginase: HPAKL86_00430.
D-Fructose 1,6-bisphosphate <=> D-Glyceraldehyde 3-phosphate. D-Fructose 1,6-bisphosphate <=> Glycerone phosphate + D-Glyceraldehyde 3-phosphate (R01068, EC 4.1.2.13). Catalysed by fructose-bisphosphate aldolase, class II: HPAKL86_06125.
(S)-1-Pyrroline-5-carboxylate => L-Proline. L-Proline + NADP+ <=> (S)-1-Pyrroline-5-carboxylate + NADPH + H+ (R01251, EC 1.5.1.2). Catalysed by pyrroline-5-carboxylate reductase: HPAKL86_02310.
Phenylpyruvate => L-Phenylalanine. L-Phenylalanine + 2-Oxoglutarate <=> Phenylpyruvate + L-Glutamate (R00694, EC 2.6.1.1). Catalysed by aspartate aminotransferase: HPAKL86_04320.
L-Serine => O-Acetyl-L-serine. L-Serine + Acetyl-CoA <=> O-Acetyl-L-serine + CoA (R00586, EC 2.3.1.30). Catalysed by serine O-acetyltransferase: HPAKL86_06385.
D-Ribose 5-phosphate => 5-Phospho-alpha-D-ribose 1-diphosphate. ATP + D-Ribose 5-phosphate <=> AMP + 5-Phospho-alpha-D-ribose 1-diphosphate (R01049, EC 2.7.6.1). Catalysed by ribose-phosphate pyrophosphokinase: HPAKL86_04925.
L-Aspartate <=> Oxaloacetate. L-Aspartate + 2-Oxoglutarate <=> Oxaloacetate + L-Glutamate (R00355, EC 2.6.1.1). Catalysed by aspartate aminotransferase: HPAKL86_04320.
L-Glutamate => L-Glutamine. ATP + L-Glutamate + Ammonia <=> ADP + Orthophosphate + L-Glutamine (R00253, EC 6.3.1.2). Catalysed by glutamine synthetase: HPAKL86_03885.
Glycine <=> L-Serine. 5,10-Methylenetetrahydrofolate + Glycine + H2O <=> Tetrahydrofolate + L-Serine (R00945, EC 2.1.2.1). Catalysed by glycine hydroxymethyltransferase: HPAKL86_06070.
L-Serine => Pyruvate. L-Serine <=> Pyruvate + Ammonia (R00220, EC 4.3.1.17). Catalysed by L-serine dehydratase: HPAKL86_06345.
(S)-1-Pyrroline-5-carboxylate => L-Proline. L-Proline + NAD+ <=> (S)-1-Pyrroline-5-carboxylate + NADH + H+ (R01248, EC 1.5.1.2). Catalysed by pyrroline-5-carboxylate reductase: HPAKL86_02310.
L-Leucine <=> 4-Methyl-2-oxopentanoate. L-Leucine + 2-Oxoglutarate <=> 4-Methyl-2-oxopentanoate + L-Glutamate (R01090, EC 2.6.1.42). Catalysed by branched-chain amino acid aminotransferase: HPAKL86_06995.

The pathway described above: Biosynthesis of amino acids - Helicobacter pylori Aklavik86
KEGG pathway hpyk01230
Class: Pathway map

Modules complete in this genome:
Cysteine biosynthesis, serine => cysteine (M00021)
Shikimate pathway, phosphoenolpyruvate + erythrose-4P => chorismate (M00022)
Tryptophan biosynthesis, chorismate => tryptophan (M00023)
Citrate cycle, first carbon oxidation, oxaloacetate => 2-oxoglutarate (M00010)
PRPP biosynthesis, ribose-5P => PRPP (M00005)
Pentose phosphate pathway, non-oxidative phase, fructose-6P => ribose-5P (M00007)
Threonine biosynthesis, aspartate => homoserine => threonine (M00018)
